pyruvate fermentation to ethanol III in an organism or community that the file does not name
Subsystem of MGYG000317366.gff (ParkinsonLab/ChickenGIT_modeling), a genome-scale metabolic model of an organism or community that the file does not name. It holds 19 reactions and 3 genes.

1. Ethanol:NAD+ oxidoreductase, EC 1.1.1.1
   NAD + Ethanol ⇌ H+ + Acetaldehyde + NADH  (cytosol)
   Genes: MGYG000317366_1_59400_56821
   KEGG R00754; MetaNetX MNXR95725

2. acetaldehyde:NAD+ oxidoreductase (CoA-acetylating), EC 1.2.1.10
   CoA + NAD + Acetaldehyde ⇌ H+ + Acetyl-CoA + NADH  (cytosol)
   Genes: MGYG000317366_1_59376_56800
   KEGG R00228; MetaNetX MNXR95210

3. Glycerol:NAD+ oxidoreductase, EC 1.1.1.1
   NAD + Glycerol ⇌ H+ + NADH + D-Glyceraldehyde  (cytosol)
   Genes: MGYG000317366_1_59400_56821
   KEGG R01036; MetaNetX MNXR95709

4. butanal:NAD+ oxidoreductase (CoA-acylating), EC 1.2.1.57
   CoA + NAD + Butanal ⇌ H+ + NADH + Butyryl-CoA  (cytosol)
   Genes: MGYG000317366_1_59400_56821
   KEGG R01172; MetaNetX MNXR96320

5. Retinol:NAD+ oxidoreductase, EC 1.1.1.1
   NAD + Retinol ⇌ H+ + NADH + Retinal  (cytosol)
   Genes: MGYG000317366_1_59400_56821
   KEGG R02124; MetaNetX MNXR103439

6. Propane-1,3-diol:NAD+ 1-oxidoreductase, EC 1.1.1.1
   H+ + NADH + Propanal ⇌ NAD + Optal  (cytosol)
   Genes: MGYG000317366_16_36252_35131 or MGYG000317366_1_59400_56821
   KEGG R02377; MetaNetX MNXR95727

7. Phenylethylalcohol:NAD+ oxidoreductase, EC 1.1.1.1
   NAD + 2-phenylethanol ⇌ H+ + NADH + alpha-Tolualdehyde  (cytosol)
   Genes: MGYG000317366_1_59400_56821
   KEGG R02611; MetaNetX MNXR95722

8. 4-Hydroxyphenylethanol:NAD+ oxidoreductase, EC 1.1.1.1
   NAD + Tyrosol ⇌ H+ + NADH + 4-Hydroxyphenylacetaldehyde  (cytosol)
   Genes: MGYG000317366_1_59400_56821
   KEGG R04304; MetaNetX MNXR108795

9. rxn03282, EC 1.1.1.1
   NAD + 5beta-Cholestane-3alpha,7alpha,26-triol ⇌ H+ + NADH + 3alpha,7alpha-Dihydroxy-5beta-cholestan-26-al  (cytosol)
   Genes: MGYG000317366_1_59400_56821
   KEGG R04805; MetaNetX MNXR109129

10. 3,4-Dihydroxyphenylethyleneglycol:NAD+ oxidoreductase, EC 1.1.1.1
   NAD + 3,4-Dihydroxyphenylethyleneglycol ⇌ H+ + NADH + 3,4-Dihydroxymandelaldehyde  (cytosol)
   Genes: MGYG000317366_1_59400_56821
   KEGG R04880; MetaNetX MNXR94833

11. 3-Methylbutanol:NAD(P) oxidoreductase, EC 1.1.1.1
   NAD + Isoamyl alcohol ⇌ H+ + NADH + 3-Methylbutanal  (cytosol)
   Genes: MGYG000317366_1_59400_56821
   MetaNetX MNXR95720

12. 1-hydroxymethylnaphthalene:NAD+ oxidoreductase, EC 1.1.1.1
   NAD + 1-Naphthalenemethanol ⇌ H+ + NADH + 1-Naphthaldehyde  (cytosol)
   Genes: MGYG000317366_1_59400_56821
   KEGG R06917; MetaNetX MNXR110642

13. (2-naphthyl)methanol:NAD+ oxidoreductase, EC 1.1.1.1
   NAD + (2-Naphthyl)methanol ⇌ H+ + NADH + 2-Naphthaldehyde  (cytosol)
   Genes: MGYG000317366_1_59400_56821
   KEGG R06927; MetaNetX MNXR110652

14. Trichloroethanol:NAD+ oxidoreductase, EC 1.1.1.1
   H+ + NADH + Chloral hydrate → H2O + NAD + Trichloroethanol  (cytosol)
   Genes: MGYG000317366_1_59400_56821
   KEGG R07105; MetaNetX MNXR110813

15. alcophosphamide:NAD+ oxidoreductase, EC 1.1.1.1
   H+ + NADH + Aldophosphamide ⇌ NAD + Alcophosphamide  (cytosol)
   Genes: MGYG000317366_1_59400_56821
   KEGG R08281; MetaNetX MNXR111836

16. 2-phenyl-1,3-propanediol monocarbamate:NAD+ oxidoreductase, EC 1.1.1.1
   NAD + 2-Phenyl-1,3-propanediol monocarbamate ⇌ H+ + NADH + 3-Carbamoyl-2-phenylpropionaldehyde  (cytosol)
   Genes: MGYG000317366_1_59400_56821
   KEGG R08306; MetaNetX MNXR111858

17. 4-hydroxy-5-phenyltetrahydro-1,3-oxazin-2-one:NAD+ oxidoreductase, EC 1.1.1.1
   NAD + 4-Hydroxy-5-phenyltetrahydro-1,3-oxazin-2-one ⇌ H+ + NADH + 5-Phenyl-1,3-oxazinane-2,4-dione  (cytosol)
   Genes: MGYG000317366_1_59400_56821
   KEGG R08310; MetaNetX MNXR111862

18. trans-3-Chloro-2-propene-1-ol:NAD+ oxidoreductase, EC 1.1.1.1
   NAD + trans-3-Chloro-2-propene-1-ol ⇌ H+ + NADH + 3-Chloroallyl aldehyde  (cytosol)
   Genes: MGYG000317366_1_59400_56821
   KEGG R05233; MetaNetX MNXR109409

19. cis-3-Chloro-2-propene-1-ol:NAD+ oxidoreductase, EC 1.1.1.1
   NAD + cis-3-Chloro-2-propene-1-ol ⇌ H+ + NADH + cis-3-Chloroallyl aldehyde  (cytosol)
   Genes: MGYG000317366_1_59400_56821
   KEGG R05234; MetaNetX MNXR109410

Genes: MGYG000317366_1_59376_56800, MGYG000317366_1_59400_56821, MGYG000317366_16_36252_35131